Mycolic acid biosynthesis - Streptococcus pneumoniae Hungary19A 6 (serotype 19A)
KEGG pathway spv00074
Organism: Streptococcus pneumoniae Hungary19A 6 (serotype 19A) (Prokaryotes > Bacteria > Bacilli > Streptococcus)
Projected from a reference pathway through KEGG orthologs, so not all of it need apply to this organism.
Class: Metabolism > Lipid metabolism

## Reactions
* Malonyl-CoA + Acyl-carrier protein => Malonyl-[acyl-carrier protein]. Malonyl-CoA + Acyl-carrier protein <=> CoA + Malonyl-[acyl-carrier protein] (R01626, EC 2.3.1.39). Catalysed by [acyl-carrier-protein] S-malonyltransferase: fabD (SPH_0528).
* Apo-[acyl-carrier protein] => Acyl-carrier protein. CoA + Apo-[acyl-carrier protein] <=> Adenosine 3',5'-bisphosphate + Acyl-carrier protein (R01625, EC 2.7.8.7). Catalysed by holo-[acyl-carrier protein] synthase: acpS (SPH_1803).

## Other genes on the map
* SPH_0138: conserved domain protein [K02078]
* SPH_0526: conserved domain protein [K02078]
